One subsystem of KBase model GCF_000250655.1, a genome-scale metabolic model of Paenibacillus mucilaginosus 3016: 7 reactions and 20 genes.
The model file names no subsystems; reactions are grouped by the subsystem or pathway that their identifiers have in BiGG, VMH, KEGG or MetaCyc, so a group may be only a fragment of its pathway.

1. dTTP:alpha-D-glucose-1-phosphate thymidylyltransferase, EC 2.7.7.24
   Glucose-1-phosphate + TTP <=> PPi + dTDPglucose  (cytosol)
   Genes: PM3016_RS02905 and PM3016_RS29975

2. dTDPglucose 4,6-hydro-lyase, EC 4.2.1.46
   dTDPglucose => H2O + dTDP-4-oxo-6-deoxy-D-glucose  (cytosol)
   Genes: PM3016_RS23320 and PM3016_RS29970 and PM3016_RS02945

3. dTDP-4-dehydro-6-deoxy-D-glucose 3,5-epimerase, EC 5.1.3.13
   dTDP-4-oxo-6-deoxy-D-glucose <=> dTDP-4-oxo-L-rhamnose  (cytosol)
   Genes: PM3016_RS29960 and PM3016_RS02940

4. dTDP-6-deoxy-L-mannose:NADP+ 4-oxidoreductase, EC 1.1.1.133
   NADP + dTDP-rhamnose <=> NADPH + H+ + dTDP-4-oxo-L-rhamnose  (cytosol)
   Genes: PM3016_RS02950 and PM3016_RS29965

5. 1D-myo-Inositol 3-phosphate phosphohydrolase, EC 3.1.3.25
   H2O + Inositol 3-phosphate => Phosphate + L-Inositol  (cytosol)
   Genes: PM3016_RS02580 and PM3016_RS14240 and PM3016_RS11240

6. myo-Inositol:NAD+ 2-oxidoreductase, EC 1.1.1.18
   NAD + L-Inositol <=> NADH + H+ + 2-Inosose  (cytosol)
   Genes: PM3016_RS05070 and PM3016_RS15915 and PM3016_RS04200

7. ATP:D-glucose 6-phosphotransferase, EC 2.7.1.1, 2.7.1.2
   ATP + D-Glucose <=> ADP + H+ + D-glucose-6-phosphate  (cytosol)
   Genes: PM3016_RS28465 and PM3016_RS29770 and PM3016_RS09195 and PM3016_RS10395 and PM3016_RS00965

Genes: PM3016_RS29960, PM3016_RS02940, PM3016_RS23320, PM3016_RS29970, PM3016_RS02945, PM3016_RS05070, PM3016_RS15915, PM3016_RS04200, PM3016_RS02905, PM3016_RS29975, PM3016_RS02580, PM3016_RS14240, PM3016_RS11240, PM3016_RS28465, PM3016_RS29770, PM3016_RS09195, PM3016_RS10395, PM3016_RS00965, PM3016_RS02950, PM3016_RS29965

Subsystem: Streptomycin biosynthesis